One subsystem of AGORA2 Staphylococcus aureus subsp aureus 58 424, a genome-scale metabolic model of Staphylococcus aureus subsp aureus 58 424, version 2.01: 3 reactions and 1 gene.

1. Myo-Inositol 1-Phosphatase, EC 3.1.3.25
   H2O + 1D-myo-inositol 1-phosphate(2-) => myo-inositol + phosphate  (cytosol)
   Genes: SCAG_RS13225

2. Myo-Inositol 3-Phosphatase, EC 3.1.3.25
   H2O + 1D-myo-inositol 3-phosphate(2-) => myo-inositol + phosphate  (cytosol)
   Genes: SCAG_RS13225

3. Myo-Inositol 4-Phosphatase, EC 3.1.3.25
   H2O + 1D-myo-inositol 4-phosphate(2-) => myo-inositol + phosphate  (cytosol)
   Genes: SCAG_RS13225

Subsystem: Inositol phosphate metabolism